Ubiquinone and other terpenoid-quinone biosynthesis in Bacteroides ovatus ATCC 8483
Subsystem of AGORA 1.03 Bacteroides ovatus ATCC 8483, a genome-scale metabolic model of Bacteroides ovatus ATCC 8483. It holds 9 reactions and 7 genes.

1. S-adenosylmethione:2-demthylmenaquinone methyltransferase (menaquinone 8)
   2-Demethylmenaquinone 8 + S-Adenosyl-L-methionine <-> S-Adenosyl-L-homocysteine + H+ + Menaquinone 8  (cytosol)
   Genes: 411476.11.peg.4304

2. 2-heptaprenyl-1,4-naphthoquinone methyltransferase (EC 2.1.1.163)
   S-Adenosyl-L-methionine + Demethylphylloquinone <-> S-Adenosyl-L-homocysteine + H+ + phylloquinone  (cytosol)
   Genes: 411476.11.peg.4304 or 411476.11.peg.4304

3. isochorismate synthase, EC 5.4.4.2
   chorismate <-> Isochorismate  (cytosol)
   Genes: 411476.11.peg.4727 or 411476.11.peg.4727

4. 2-succinyl-5-enolpyruvyl-6-hydroxy-3-cyclohexene-1-carboxylic-acid synthase
   2-Oxoglutarate + H+ + Isochorismate -> 2-Succinyl-5-enolpyruvyl-6-hydroxy-3-cyclohexene-1-carboxylate + CO2  (cytosol)
   Genes: 411476.11.peg.4728

5. O-succinylbenzoate-CoA synthase, EC 4.2.1.113
   2-Succinyl-6-hydroxy-2,4-cyclohexadiene-1-carboxylate -> H2O + o-Succinylbenzoate  (cytosol)
   Genes: 411476.11.peg.4730

6. o-succinylbenzoate-CoA ligase, EC 6.2.1.26
   ATP + CoA + o-Succinylbenzoate -> AMP + Diphosphate + O-Succinylbenzoyl-CoA  (cytosol)
   Genes: 411476.11.peg.4731

7. naphthoate synthase, EC 4.1.3.36
   O-Succinylbenzoyl-CoA -> CoA + 1,4-Dihydroxy-2-naphthoate  (cytosol)
   Genes: 411476.11.peg.4729

8. 1,4-dihydroxy-2-naphthoate octaprenyltransferase (EC 2.5.1.74)
   1,4-Dihydroxy-2-naphthoate + Phytyl diphosphate <-> CO2 + Demethylphylloquinone + H+ + Diphosphate  (cytosol)
   Genes: 411476.11.peg.1053

9. 1,4-dihydroxy-2-naphthoate octaprenyltransferase, EC 2.5.1.74
   1,4-Dihydroxy-2-naphthoate + H+ + all-trans-Octaprenyl diphosphate -> 2-Demethylmenaquinol 8 + CO2 + Diphosphate  (cytosol)
   Genes: 411476.11.peg.1053